Transport, Outer Membrane in an organism or community that the file does not name
Subsystem of SRR9274652.asm1 (Gibbons-Lab/2021_microbiome_course_data), a genome-scale metabolic model of an organism or community that the file does not name. It holds 19 reactions.
The model file names no subsystems; reactions are grouped by the subsystem or pathway that their identifiers have in BiGG, VMH, KEGG or MetaCyc, so a group may be only a fragment of its pathway.

- 1,4-alpha-D-glucan [extracellular space] → 1,4-alpha-D-glucan [periplasm]. 1,4-alpha-D-glucan transport via diffusion (extracellular to periplasm) irreversible (EC 2.4.1.161), no gene assigned.
- 2,5-diketo-D-gluconate [extracellular space] ⇌ 2,5-diketo-D-gluconate [periplasm]. 2 5 diketo D gluconate transport via diffusion  extracellular to periplasm, no gene assigned.
- 2-Dehydro-D-gluconate [extracellular space] ⇌ 2-Dehydro-D-gluconate [periplasm]. Ketogluconate transport via diffusion  extracellular to periplasm, no gene assigned.
- 3,4-Dihydroxybenzoate [extracellular space] ⇌ 3,4-Dihydroxybenzoate [periplasm]. Protocatechuate outher membrane transport, no gene assigned.
- 4-Hydroxybenzoate [extracellular space] ⇌ 4-Hydroxybenzoate [periplasm]. 4-Hydroxybenzoate transport (extracellular), no gene assigned.
- Benzyl alcohol [periplasm] ⇌ Benzyl alcohol [extracellular space]. Benzyl alcohol transport via diffusion (extraorganism to periplasm), no gene assigned.
- L-Carnosine [extracellular space] ⇌ L-Carnosine [periplasm]. L Carnosine transport via diffusion  extracellular to periplasm, no gene assigned.
- Carbon monoxide [extracellular space] ⇌ Carbon monoxide [periplasm]. Co transport via diffusion (extracellular to periplasm), spontaneous (no gene).
- Creatine cytosol [extracellular space] ⇌ Creatine cytosol [periplasm]. Creatine transport via diffusion  extracellular to periplasm, no gene assigned.
- Fe(III)dicitrate [extracellular space] + H+ [periplasm] → Fe(III)dicitrate [periplasm] + H+ [cytosol]. Ferric-dicitrate transport via ton system (extracellular), no gene assigned.
- Fe-enterobactin [extracellular space] + H+ [periplasm] → Fe-enterobactin [periplasm] + H+ [cytosol]. Fe-enterobactin transport via ton system (extracellular), no gene assigned.
- Glutarate [extracellular space] ⇌ Glutarate [periplasm]. Glutarate transport via diffusion  extracellular to periplasm, no gene assigned.
- Bicarbonate [extracellular space] ⇌ Bicarbonate [periplasm]. Bicarbonate transport via diffusion (extracellular to periplasm), no gene assigned.
- Maltose [extracellular space] → Maltose [periplasm]. MaltoseMaltotriose transport via diffusion (extracellular to periplasm) irreversible, no gene assigned.
- 3 Hydroxy 4Z decenic acid [periplasm] ⇌ 3 Hydroxy 4Z decenic acid [extracellular space]. R 3 Hydroxy acid transport diffusion C101  extracellular to periplasm, no gene assigned.
- 3 Hydroxytetradecanoic acid [periplasm] ⇌ 3 Hydroxytetradecanoic acid [extracellular space]. R 3 Hydroxy acid transport diffusion C140  extracellularperiplasm, no gene assigned.
- 3 hydroxyoctanoic acid [periplasm] ⇌ 3 hydroxyoctanoic acid [extracellular space]. R 3 Hydroxy acid transport diffusion C80  extracellular to periplasm, no gene assigned.
- H+ [periplasm] + Salmochelin-S4-Fe-III [extracellular space] → H+ [cytosol] + Salmochelin-S4-Fe-III [periplasm]. Salmochelin S4 Fe III transport via ton system extracellular, no gene assigned.
- 2 4 6 Trinitrotoluene [extracellular space] → 2 4 6 Trinitrotoluene [periplasm]. Trinitrotoluene transport via diffusion  extracellular to periplasm  irreversible, no gene assigned.